Carbon metabolism - Ceratina calcarata (carpenter bee)
KEGG pathway ccal01200
Organism: Ceratina calcarata (carpenter bee) (Eukaryotes > Animals > Insects > Hymenoptera)
Projected from a reference pathway through KEGG orthologs, so not all of it need apply to this organism.
Class: Pathway map

Pentose phosphate pathway (Pentose phosphate cycle) (module M00004, complete in this genome)
1. beta-D-Glucose 6-phosphate => D-Glucono-1,5-lactone 6-phosphate. beta-D-Glucose 6-phosphate + NADP+ <=> D-Glucono-1,5-lactone 6-phosphate + NADPH + H+ (R02736, EC 1.1.1.363, 1.1.1.49). Catalysed by glucose-6-phosphate 1-dehydrogenase: Zw (108632721). Alternatively: beta-D-Glucose 6-phosphate + NAD+ <=> D-Glucono-1,5-lactone 6-phosphate + NADH + H+ (R10907, EC 1.1.1.363). Catalysed by glucose-6-phosphate 1-dehydrogenase: Zw.
2. D-Glucono-1,5-lactone 6-phosphate => 6-Phospho-D-gluconate. D-Glucono-1,5-lactone 6-phosphate + H2O <=> 6-Phospho-D-gluconate (R02035, EC 3.1.1.31). Catalysed by 6-phosphogluconolactonase: Pgls (108632390).
3. 6-Phospho-D-gluconate => D-Ribulose 5-phosphate. 6-Phospho-D-gluconate + NADP+ <=> D-Ribulose 5-phosphate + CO2 + NADPH + H+ (R01528, EC 1.1.1.44). Catalysed by 6-phosphogluconate dehydrogenase: Pgd (108622158). Alternatively: 6-Phospho-D-gluconate + NAD+ <=> D-Ribulose 5-phosphate + CO2 + NADH + H+ (R10221, EC 1.1.1.343). Catalysed by 6-phosphogluconate dehydrogenase: Pgd.
4. D-Ribulose 5-phosphate <=> D-Xylulose 5-phosphate (R01529, EC 5.1.3.1). Catalysed by ribulose-phosphate 3-epimerase: Rpe (108627288).
5. From the product of step 3: D-Ribulose 5-phosphate <=> D-Ribose 5-phosphate. D-Ribose 5-phosphate <=> D-Ribulose 5-phosphate (R01056, EC 5.3.1.6). Catalysed by ribose 5-phosphate isomerase A: Rpi (108630569).
6. D-Ribose 5-phosphate + D-Xylulose 5-phosphate <=> Sedoheptulose 7-phosphate + D-Glyceraldehyde 3-phosphate. Sedoheptulose 7-phosphate + D-Glyceraldehyde 3-phosphate <=> D-Ribose 5-phosphate + D-Xylulose 5-phosphate (R01641, EC 2.2.1.1). Catalysed by transketolase: 108624465.
7. Sedoheptulose 7-phosphate + D-Glyceraldehyde 3-phosphate <=> D-Erythrose 4-phosphate + D-Fructose 6-phosphate (R08575, EC 2.2.1.2). Catalysed by transaldolase: Taldo (108622433).
8. D-Erythrose 4-phosphate + D-Xylulose 5-phosphate <=> D-Fructose 6-phosphate + D-Glyceraldehyde 3-phosphate. D-Fructose 6-phosphate + D-Glyceraldehyde 3-phosphate <=> D-Erythrose 4-phosphate + D-Xylulose 5-phosphate (R01067, EC 2.2.1.1). Catalysed by transketolase: 108624465.
9. D-Fructose 6-phosphate <=> alpha-D-Glucose 6-phosphate. alpha-D-Glucose 6-phosphate <=> D-Fructose 6-phosphate (R13199, EC 5.3.1.9). Catalysed by glucose-6-phosphate isomerase: 108623794.
10. alpha-D-Glucose 6-phosphate <=> beta-D-Glucose 6-phosphate (R02739, EC 5.3.1.9). Catalysed by glucose-6-phosphate isomerase: 108623794.

Glycolysis (Embden-Meyerhof pathway), glucose => pyruvate (module M00001, complete in this genome)
1. alpha-D-Glucose => alpha-D-Glucose 6-phosphate. ATP + alpha-D-Glucose <=> ADP + alpha-D-Glucose 6-phosphate (R01786, EC 2.7.1.1). Catalysed by hexokinase: Hex-A (108623823), 108625923. Alternatively: alpha-D-Glucose + ADP <=> alpha-D-Glucose 6-phosphate + AMP (R09085, EC 2.7.1.147). Catalysed by ADP-dependent glucokinase: 108623529.
2. alpha-D-Glucose 6-phosphate <=> D-Fructose 6-phosphate. Reaction R13199 (108623794), as in step 9 of module M00004.
3. D-Fructose 6-phosphate => D-Fructose 1,6-bisphosphate. ATP + D-Fructose 6-phosphate <=> ADP + D-Fructose 1,6-bisphosphate (R00756, EC 2.7.1.11). Catalysed by 6-phosphofructokinase 1: Pfk (108632079).
4. D-Fructose 1,6-bisphosphate <=> Glycerone phosphate + D-Glyceraldehyde 3-phosphate (R01068, EC 4.1.2.13). Catalysed by fructose-bisphosphate aldolase, class I: 108628183, Ald1 (108631501), 108631502.
5. Glycerone phosphate <=> D-Glyceraldehyde 3-phosphate. D-Glyceraldehyde 3-phosphate <=> Glycerone phosphate (R01015, EC 5.3.1.1). Catalysed by triosephosphate isomerase (TIM): Tpi (108631334).
6. D-Glyceraldehyde 3-phosphate <=> 3-Phospho-D-glyceroyl phosphate. D-Glyceraldehyde 3-phosphate + Orthophosphate + NAD+ <=> 3-Phospho-D-glyceroyl phosphate + NADH + H+ (R01061, EC 1.2.1.12). Catalysed by glyceraldehyde 3-phosphate dehydrogenase (phosphorylating): 108622892, 108622933.
7. 3-Phospho-D-glyceroyl phosphate <=> 3-Phospho-D-glycerate. ATP + 3-Phospho-D-glycerate <=> ADP + 3-Phospho-D-glyceroyl phosphate (R01512, EC 2.7.2.3). Catalysed by phosphoglycerate kinase: Pgk (108627123).
8. 3-Phospho-D-glycerate <=> 2-Phospho-D-glycerate. 2-Phospho-D-glycerate <=> 3-Phospho-D-glycerate (R01518, EC 5.4.2.11). Catalysed by 2,3-bisphosphoglycerate-dependent phosphoglycerate mutase: Pglym78 (108623897).
9. 2-Phospho-D-glycerate <=> Phosphoenolpyruvate. 2-Phospho-D-glycerate <=> Phosphoenolpyruvate + H2O (R00658, EC 4.2.1.11). Catalysed by enolase 1/2/3: 108622033, Eno (108624177).
10. Phosphoenolpyruvate => Pyruvate. ATP + Pyruvate <=> ADP + Phosphoenolpyruvate (R00200, EC 2.7.1.40). Catalysed by pyruvate kinase: 108633052, 108633053.

Citrate cycle (TCA cycle, Krebs cycle) (module M00009, complete in this genome)
1. Acetyl-CoA + Oxaloacetate <=> Citrate. Citrate + CoA <=> Acetyl-CoA + H2O + Oxaloacetate (R00351, EC 2.3.3.1). Catalysed by citrate synthase: kdn (108622171), 108631428.
2. Citrate => Isocitrate. Citrate <=> cis-Aconitate + H2O (R01325, EC 4.2.1.3). Catalysed by aconitate hydratase: 108623944, 108626226. Then: Isocitrate <=> cis-Aconitate + H2O (R01900, EC 4.2.1.3). Catalysed by aconitate hydratase: 108623944, 108626226. Alternatively: Citrate <=> Isocitrate (R01324, EC 4.2.1.3). Catalysed by aconitate hydratase: 108623944, 108626226.
3. Isocitrate => 2-Oxoglutarate. Isocitrate + NADP+ <=> Oxalosuccinate + NADPH + H+ (R01899, EC 1.1.1.42). Catalysed by isocitrate dehydrogenase: Idh (108631232). Then: Oxalosuccinate <=> 2-Oxoglutarate + CO2 (R00268, EC 1.1.1.42). Catalysed by isocitrate dehydrogenase: Idh. Alternatively: Isocitrate + NADP+ <=> 2-Oxoglutarate + CO2 + NADPH + H+ (R00267, EC 1.1.1.42). Catalysed by isocitrate dehydrogenase: Idh. Alternatively: Isocitrate + NAD+ <=> 2-Oxoglutarate + CO2 + NADH + H+ (R00709, EC 1.1.1.41). Catalysed by isocitrate dehydrogenase (NAD+): Idh3b (108622160), 108627400, Idh3g (108629929), Idh3a (108632565).
4. 2-Oxoglutarate + Enzyme N6-(lipoyl)lysine => [Dihydrolipoyllysine-residue succinyltransferase] S-succinyldihydrolipoyllysine. 2-Oxoglutarate + Thiamin diphosphate <=> 3-Carboxy-1-hydroxypropyl-ThPP + CO2 (R00621, EC 1.2.4.2). Catalysed by 2-oxoglutarate dehydrogenase E1 component: Nc73EF (108626175), 108626519. Then: 3-Carboxy-1-hydroxypropyl-ThPP + Enzyme N6-(lipoyl)lysine <=> [Dihydrolipoyllysine-residue succinyltransferase] S-succinyldihydrolipoyllysine + Thiamin diphosphate (R03316, EC 1.2.4.2). Catalysed by 2-oxoglutarate dehydrogenase E1 component: Nc73EF, 108626519. Alternatively: 2-Oxoglutarate + Enzyme N6-(lipoyl)lysine <=> [Dihydrolipoyllysine-residue succinyltransferase] S-succinyldihydrolipoyllysine + CO2 (R01700, EC 1.2.4.2). Catalysed by 2-oxoglutarate dehydrogenase E1 component: Nc73EF, 108626519.
5. [Dihydrolipoyllysine-residue succinyltransferase] S-succinyldihydrolipoyllysine => Succinyl-CoA + Enzyme N6-(dihydrolipoyl)lysine. Succinyl-CoA + Enzyme N6-(dihydrolipoyl)lysine <=> CoA + [Dihydrolipoyllysine-residue succinyltransferase] S-succinyldihydrolipoyllysine (R02570, EC 2.3.1.61). Catalysed by 2-oxoglutarate dehydrogenase E2 component (dihydrolipoamide succinyltransferase): 108631924.
6. Enzyme N6-(dihydrolipoyl)lysine => Enzyme N6-(lipoyl)lysine. Enzyme N6-(dihydrolipoyl)lysine + NAD+ <=> Enzyme N6-(lipoyl)lysine + NADH + H+ (R07618, EC 1.8.1.4). Catalysed by dihydrolipoyl dehydrogenase: 108630908.
7. Succinyl-CoA <=> Succinate. GTP + Succinate + CoA <=> GDP + Orthophosphate + Succinyl-CoA (R00432, EC 6.2.1.4). Catalysed by succinyl-CoA synthetase alpha subunit: Scsalpha1 (108624205); succinyl-CoA synthetase beta subunit: 108627187, 108630733, ScsbetaA (108630734). Alternatively: ITP + Succinate + CoA <=> IDP + Orthophosphate + Succinyl-CoA (R00727, EC 6.2.1.4). Catalysed by succinyl-CoA synthetase alpha subunit: Scsalpha1; succinyl-CoA synthetase beta subunit: 108627187, 108630733, ScsbetaA.
8. Succinate <=> Fumarate. Quinone + Succinate <=> Hydroquinone + Fumarate (R02164, EC 1.3.5.1). Catalysed by succinate dehydrogenase (ubiquinone) flavoprotein subunit: 108629119, SdhA (108629162); succinate dehydrogenase (ubiquinone) iron-sulfur subunit: SdhB (108625342), 108628556; succinate dehydrogenase (ubiquinone) cytochrome b560 subunit: 108627827; succinate dehydrogenase (ubiquinone) membrane anchor subunit: SdhD (108632956).
9. Fumarate <=> (S)-Malate. (S)-Malate <=> Fumarate + H2O (R01082, EC 4.2.1.2). Catalysed by fumarate hydratase, class II: 108627215.
10. (S)-Malate <=> Oxaloacetate. (S)-Malate + NAD+ <=> Oxaloacetate + NADH + H+ (R00342, EC 1.1.1.37). Catalysed by malate dehydrogenase: 108631581; malate dehydrogenase: Mdh2 (108628244), 108628543, 108628544, 108631640.

Malonate semialdehyde pathway, propanoyl-CoA => acetyl-CoA (module M00013, complete in this genome)
1. Propanoyl-CoA => Propenoyl-CoA. Electron-transferring flavoprotein + Propanoyl-CoA <=> Reduced electron-transferring flavoprotein + Propenoyl-CoA (R04432, EC 1.3.8.1). Catalysed by butyryl-CoA dehydrogenase: Arc42 (108624442).
2. Propenoyl-CoA => 3-Hydroxypropionyl-CoA. 3-Hydroxypropionyl-CoA <=> Propenoyl-CoA + H2O (R03045, EC 4.2.1.17). Catalysed by enoyl-CoA hydratase: 108623312, Echs1 (108626002).
3. 3-Hydroxypropionyl-CoA => 3-Hydroxypropanoate. 3-Hydroxypropanoate + CoA <=> 3-Hydroxypropionyl-CoA + H2O (R03158, EC 3.1.2.4). Catalysed by 3-hydroxyisobutyryl-CoA hydrolase: Hibch (108626627).
4. 3-Hydroxypropanoate => 3-Oxopropanoate. 3-Hydroxypropanoate + NAD+ <=> 3-Oxopropanoate + NADH + H+ (R01608, EC 1.1.1.59). Catalysed by 3-hydroxyisobutyrate/3-hydroxypropionate dehydrogenase: 108631411.
5. 3-Oxopropanoate => Acetyl-CoA. 3-Oxopropanoate + CoA + NAD+ <=> Acetyl-CoA + CO2 + NADH + H+ (R00705, EC 1.2.1.18, 1.2.1.27). Catalysed by malonate-semialdehyde dehydrogenase (acetylating) / methylmalonate-semialdehyde dehydrogenase: 113464216. Alternatively: 3-Oxopropanoate + CoA + NADP+ <=> Acetyl-CoA + CO2 + NADPH + H+ (R00706, EC 1.2.1.18). Catalysed by malonate-semialdehyde dehydrogenase (acetylating) / methylmalonate-semialdehyde dehydrogenase: 113464216.

Glycine cleavage system (module M00621, complete in this genome)
1. Glycine + Lipoylprotein <=> [Protein]-S8-aminomethyldihydrolipoyllysine + CO2 (R03425, EC 1.4.4.2). Catalysed by glycine cleavage system P protein (glycine dehydrogenase): 108623577.
2. [Protein]-S8-aminomethyldihydrolipoyllysine + Tetrahydrofolate <=> Dihydrolipoylprotein + 5,10-Methylenetetrahydrofolate + Ammonia (R04125, EC 2.1.2.10). Catalysed by glycine cleavage system T protein (aminomethyltransferase): 108626055.
3. Dihydrolipoylprotein => Lipoylprotein. Dihydrolipoylprotein + NAD+ <=> Lipoylprotein + NADH + H+ (R03815, EC 1.8.1.4). Catalysed by dihydrolipoyl dehydrogenase: 108630908.
4. From the substrate of step 2: Glycine + Tetrahydrofolate => Ammonia + 5,10-Methylenetetrahydrofolate. Glycine + Tetrahydrofolate + NAD+ <=> 5,10-Methylenetetrahydrofolate + Ammonia + CO2 + NADH + H+ (R01221, EC 1.4.1.27). Catalysed by glycine cleavage system P protein (glycine dehydrogenase): 108623577; dihydrolipoyl dehydrogenase: 108630908; glycine cleavage system T protein (aminomethyltransferase): 108626055; glycine cleavage system H protein: ppl (108625162).

Serine biosynthesis, glycerate-3P => serine (module M00020, complete in this genome)
1. 3-Phospho-D-glycerate => 3-Phosphonooxypyruvate. 3-Phospho-D-glycerate + NAD+ <=> 3-Phosphonooxypyruvate + NADH + H+ (R01513, EC 1.1.1.95). Catalysed by D-3-phosphoglycerate dehydrogenase / 2-oxoglutarate reductase: 108630182.
2. 3-Phosphonooxypyruvate => O-Phospho-L-serine. O-Phospho-L-serine + 2-Oxoglutarate <=> 3-Phosphonooxypyruvate + L-Glutamate (R04173, EC 2.6.1.52). Catalysed by phosphoserine aminotransferase: 108624135.
3. O-Phospho-L-serine => L-Serine. O-Phospho-L-serine + H2O <=> L-Serine + Orthophosphate (R00582, EC 3.1.3.3). Catalysed by phosphoserine phosphatase: aay (108628078).

Reductive pentose phosphate cycle (Calvin cycle) (module M00165, partly present)
1. CO2 + D-Ribulose 1,5-bisphosphate => 3-Phospho-D-glycerate. Reaction R00024. No gene is listed for this step.
2. 3-Phospho-D-glycerate <=> 3-Phospho-D-glyceroyl phosphate. Reaction R01512 (Pgk), as in step 7 of module M00001.
3. 3-Phospho-D-glyceroyl phosphate <=> D-Glyceraldehyde 3-phosphate. Reaction R01061 (108622892, 108622933), as in step 6 of module M00001.
4. D-Glyceraldehyde 3-phosphate <=> Glycerone phosphate. Reaction R01015 (Tpi), as in step 5 of module M00001.
5. D-Glyceraldehyde 3-phosphate + Glycerone phosphate <=> D-Fructose 1,6-bisphosphate. Reaction R01068 (108628183, Ald1, 108631502), as in step 4 of module M00001.
6. D-Fructose 1,6-bisphosphate => D-Fructose 6-phosphate. D-Fructose 1,6-bisphosphate + H2O <=> D-Fructose 6-phosphate + Orthophosphate (R00762, EC 3.1.3.11). Catalysed by fructose-1,6-bisphosphatase I: fbp (108628329).
7. D-Fructose 6-phosphate + D-Glyceraldehyde 3-phosphate <=> D-Erythrose 4-phosphate + D-Xylulose 5-phosphate. Reaction R01067 (108624465), as in step 8 of module M00004.
8. D-Erythrose 4-phosphate + Glycerone phosphate => Sedoheptulose 1,7-bisphosphate. Sedoheptulose 1,7-bisphosphate <=> Glycerone phosphate + D-Erythrose 4-phosphate (R01829, EC 4.1.2.13). Catalysed by fructose-bisphosphate aldolase, class I: 108628183, Ald1, 108631502.
9. From the product of step 7: D-Erythrose 4-phosphate + D-Fructose 6-phosphate <=> Sedoheptulose 7-phosphate + D-Glyceraldehyde 3-phosphate. Reaction R08575 (Taldo), as in step 7 of module M00004.
10. From the product of step 8: Sedoheptulose 1,7-bisphosphate => Sedoheptulose 7-phosphate. Reaction R01845. No gene is listed for this step.
11. Sedoheptulose 7-phosphate + D-Glyceraldehyde 3-phosphate <=> D-Ribose 5-phosphate + D-Xylulose 5-phosphate. Reaction R01641 (108624465), as in step 6 of module M00004.
12. D-Ribose 5-phosphate <=> D-Ribulose 5-phosphate. Reaction R01056 (Rpi), as in step 5 of module M00004.
13. From the product of step 11: D-Xylulose 5-phosphate <=> D-Ribulose 5-phosphate. Reaction R01529 (Rpe), as in step 4 of module M00004.
14. D-Ribulose 5-phosphate => D-Ribulose 1,5-bisphosphate. Reaction R01523. No gene is listed for this step.

Photorespiration (module M00532, partly present)
1. D-Ribulose 1,5-bisphosphate => 2-Phosphoglycolate + 3-Phospho-D-glycerate. Reaction R03140. No gene is listed for this step.
2. 2-Phosphoglycolate => Glycolate. 2-Phosphoglycolate + H2O <=> Glycolate + Orthophosphate (R01334, EC 3.1.3.18). Catalysed by phosphoglycolate phosphatase: 108625556.
3. Glycolate + Oxygen <=> Glyoxylate + Hydrogen peroxide (R00475, EC 1.1.3.15). Catalysed by (S)-2-hydroxy-acid oxidase: Hao (108632019).
4. Hydrogen peroxide => Oxygen. 2 Hydrogen peroxide <=> Oxygen + 2 H2O (R00009, EC 1.11.1.6). Catalysed by catalase: Cat (108624769).
5. From the product of step 3: Glyoxylate + L-Glutamate => 2-Oxoglutarate + Glycine. Glycine + 2-Oxoglutarate <=> Glyoxylate + L-Glutamate (R00372, EC 2.6.1.44). Catalysed by alanine-glyoxylate transaminase / (R)-3-amino-2-methylpropionate-pyruvate transaminase: 108624048; alanine-glyoxylate transaminase / serine-glyoxylate transaminase / serine-pyruvate transaminase: Agxt (108629455).
* Alternative to step 5: Glyoxylate => Glycine. L-Alanine + Glyoxylate <=> Pyruvate + Glycine (R00369, EC 2.6.1.44). Catalysed by alanine-glyoxylate transaminase / (R)-3-amino-2-methylpropionate-pyruvate transaminase: 108624048; alanine-glyoxylate transaminase / serine-glyoxylate transaminase / serine-pyruvate transaminase: Agxt.
6. Glycine => L-Serine. 5,10-Methylenetetrahydrofolate + Glycine + H2O <=> Tetrahydrofolate + L-Serine (R00945, EC 2.1.2.1). Catalysed by glycine hydroxymethyltransferase: Shmt (108625541).
7. L-Serine + Glyoxylate <=> Hydroxypyruvate + Glycine (R00588, EC 2.6.1.45). Catalysed by alanine-glyoxylate transaminase / serine-glyoxylate transaminase / serine-pyruvate transaminase: Agxt.
8. Hydroxypyruvate => D-Glycerate. Reaction R01388 or R01392. No gene is listed for this step.
9. D-Glycerate => 3-Phospho-D-glycerate. Reaction R01514. No gene is listed for this step.
10. From the product of step 7: Glycine => Ammonia. Reaction R01221 (108623577, 108630908, 108626055, ppl), as in step 4 of module M00621.

Further reactions
* Crotonoyl-CoA <=> (S)-3-Hydroxybutanoyl-CoA. (S)-3-Hydroxybutanoyl-CoA <=> Crotonoyl-CoA + H2O (R03026, EC 4.2.1.17). Catalysed by enoyl-CoA hydratase: 108623312, Echs1.
* Acetoacetyl-CoA <=> Acetyl-CoA. 2 Acetyl-CoA <=> CoA + Acetoacetyl-CoA (R00238, EC 2.3.1.9). Catalysed by acetyl-CoA C-acetyltransferase: Acat1 (108622620), Acat2 (108627550).
* Pyruvate => Oxaloacetate. ATP + Pyruvate + HCO3- <=> ADP + Orthophosphate + Oxaloacetate (R00344, EC 6.4.1.1). Catalysed by pyruvate carboxylase: PCB (108623652), 108633100.
* D-Glycerate => 2-Phospho-D-glycerate. D-Glycerate + ATP <=> 2-Phospho-D-glycerate + ADP (R08572, EC 2.7.1.165). Catalysed by glycerate 2-kinase: 108623899, 108629425.
* Oxaloacetate <=> L-Aspartate. L-Aspartate + 2-Oxoglutarate <=> Oxaloacetate + L-Glutamate (R00355, EC 2.6.1.1). Catalysed by aspartate aminotransferase, cytoplasmic: Got1 (108630606); aspartate aminotransferase, mitochondrial: Got2 (108625834).
* Pyruvate <=> L-Alanine. L-Alanine + 2-Oxoglutarate <=> Pyruvate + L-Glutamate (R00258, EC 2.6.1.2). Catalysed by alanine transaminase: 108623256.
* Acetate => Acetyl-CoA. ATP + Acetate + CoA <=> AMP + Diphosphate + Acetyl-CoA (R00235, EC 6.2.1.1). Catalysed by acetyl-CoA synthetase: AcCoAS (108622020).
* Glycerone => Glycerone phosphate. ATP + Glycerone <=> ADP + Glycerone phosphate (R01011, EC 2.7.1.29). Catalysed by triose/dihydroxyacetone kinase / FAD-AMP lyase (cyclizing): 108626944.
* (S)-Malate <=> Pyruvate + CO2. (S)-Malate + NADP+ <=> Pyruvate + CO2 + NADPH + H+ (R00216, EC 1.1.1.40). Catalysed by malate dehydrogenase (oxaloacetate-decarboxylating)(NADP+): 108623834, Men (108626884).
* D-Ribose 5-phosphate <=> 5-Phospho-alpha-D-ribose 1-diphosphate. ATP + D-Ribose 5-phosphate <=> AMP + 5-Phospho-alpha-D-ribose 1-diphosphate (R01049, EC 2.7.6.1). Catalysed by ribose-phosphate pyrophosphokinase: Prps (108625170).
* 2-Oxoglutarate <=> L-Glutamate. L-Glutamate + NADP+ + H2O <=> 2-Oxoglutarate + Ammonia + NADPH + H+ (R00248, EC 1.4.1.3). Catalysed by glutamate dehydrogenase (NAD(P)+): Gdh (108627716).
* Pyruvate => Acetyl-CoA. Pyruvate + CoA + NAD+ <=> Acetyl-CoA + CO2 + NADH + H+ (R00209, EC 1.2.1.104). Catalysed by pyruvate dehydrogenase E1 component subunit alpha: 108628016, 108628950; pyruvate dehydrogenase E1 component subunit beta: Pdhb (108624474); dihydrolipoyl dehydrogenase: 108630908; pyruvate dehydrogenase E2 component (dihydrolipoyllysine-residue acetyltransferase): muc (108625544), 108631663.
* Butanoyl-CoA => Crotonoyl-CoA. Butanoyl-CoA + FAD <=> FADH2 + Crotonoyl-CoA (R01175, EC 1.3.8.1). Catalysed by butyryl-CoA dehydrogenase: Arc42.
* 2-Oxoglutarate => Succinyl-CoA. 2-Oxoglutarate + CoA + NAD+ <=> Succinyl-CoA + CO2 + NADH + H+ (R08549, EC 1.2.1.105). Catalysed by 2-oxoglutarate dehydrogenase E1 component: Nc73EF, 108626519; dihydrolipoyl dehydrogenase: 108630908; 2-oxoglutarate dehydrogenase E2 component (dihydrolipoamide succinyltransferase): 108631924.
* alpha-D-Glucose 6-phosphate <=> beta-D-Fructose 6-phosphate (R02740, EC 5.3.1.9). Catalysed by glucose-6-phosphate isomerase: 108623794.
* L-Serine => Ammonia + Pyruvate. L-Serine <=> Pyruvate + Ammonia (R00220, EC 4.3.1.19). Catalysed by threonine dehydratase: Srr (108627036).
* Formaldehyde => Formate. S-(Hydroxymethyl)glutathione + NAD+ <=> S-Formylglutathione + NADH + H+ (R06983, EC 1.1.1.284). Catalysed by S-(hydroxymethyl)glutathione dehydrogenase / alcohol dehydrogenase: Fdh (108623640).
* D-Glucono-1,5-lactone => D-Gluconic acid. D-Glucono-1,5-lactone + H2O <=> D-Gluconic acid (R01519, EC 3.1.1.17). Catalysed by gluconolactonase: 108622587, 108632714.

Modules complete in this genome
* Serine biosynthesis, glycerate-3P => serine (M00020)
* Citrate cycle, first carbon oxidation, oxaloacetate => 2-oxoglutarate (M00010)
* Citrate cycle, second carbon oxidation, 2-oxoglutarate => oxaloacetate (M00011)
* Glycolysis, core module involving three-carbon compounds (M00002)
* Pentose phosphate pathway (Pentose phosphate cycle) (M00004)
* PRPP biosynthesis, ribose-5P => PRPP (M00005)
* Pentose phosphate pathway, oxidative phase, glucose-6P => ribulose-5P (M00006)
* Glycolysis (Embden-Meyerhof pathway), glucose => pyruvate (M00001)
* Pentose phosphate pathway, non-oxidative phase, fructose-6P => ribose-5P (M00007)
* Citrate cycle (TCA cycle, Krebs cycle) (M00009)
* Malonate semialdehyde pathway, propanoyl-CoA => acetyl-CoA (M00013)
* Glycine cleavage system (M00621)
* Pyruvate oxidation, pyruvate => acetyl-CoA (M00307)
